C5-Branched dibasic acid metabolism in Ruminococcus albus (strain ATCC 27210 / DSM 20455 / JCM 14654 / NCDO 2250 / 7)
Subsystem of Path2Models BMID000000141664, a genome-scale metabolic model of Ruminococcus albus (strain ATCC 27210 / DSM 20455 / JCM 14654 / NCDO 2250 / 7). It holds 4 reactions and 6 genes.
The model assigns no subsystems; reactions are grouped by the KEGG pathway of their KEGG reaction, so a group may be only a fragment of its pathway. Arrows are two-way because the pipeline did not curate directions.

- H2O + citraconate(2-) <=> D-erythro-3-methylmalate(2-) in the intracellular. R03898 (EC 4.2.1.35), encoded by Rumal_3707 or Rumal_3709.
- NADH(2-) + CO(2) + 2-oxobutanoate <=> D-erythro-3-methylmalate(2-) + NAD(+) in the intracellular. (2R,3S)-3-methylmalate:NAD+ oxidoreductase (EC 1.1.1.85, 1.1.1.n5), encoded by Rumal_1042.
- H2O + citraconate(2-) <=> D-citramalate(2-) in the intracellular. (R)-2-Methylmalate hydro-lyase (EC 4.2.1.35), encoded by Rumal_3707 or Rumal_3709.
- H(+) + 2 pyruvate <=> CO(2) + 2-acetyllactate in the intracellular. pyruvate:pyruvate acetaldehydetransferase (decarboxylating) (EC 2.2.1.6, 4.1.3.18), encoded by Rumal_0494 or Rumal_0496 or Rumal_0605.